Glutamate metabolism in an organism or community that the file does not name
Subsystem of Tepidimicrobiaceae_MAG_12_testmultiplegenomes (TheMEMOLab/SalmonMicrobialGenomeAtlas_SMGA), a genome-scale metabolic model of an organism or community that the file does not name. It holds 4 reactions and 4 genes.

1. D-alanine transaminase (ALATA_D), EC 2.6.1.21
   2-Oxoglutarate + D-alanine <=> D-Glutamate + Pyruvate  (cytosol)
   Genes: Tepidimicrobiaceae_MAG_12__testmultiplegenomes.RAST.CDS.458

2. glutamate racemase (GLUR), EC 5.1.1.3
   D-Glutamate <=> L-glutamate  (cytosol)
   Genes: Tepidimicrobiaceae_MAG_12__testmultiplegenomes.RAST.CDS.880

3. Glutamine Synthetase (GLNS), EC 6.3.1.2
   ATP + L-glutamate + Ammonium => ADP + L-glutamine + H+ + phosphate  (cytosol)
   Genes: Tepidimicrobiaceae_MAG_12__testmultiplegenomes.RAST.CDS.763

4. glutamate dehydrogenase (NAD) (GLUDxi), EC 1.4.1.2, 1.4.1.3, 1.4.1.4
   L-glutamate + H2O + NAD+ => 2-Oxoglutarate + H+ + NADH + Ammonium  (cytosol)
   Genes: Tepidimicrobiaceae_MAG_12__testmultiplegenomes.RAST.CDS.1456

Genes: Tepidimicrobiaceae_MAG_12__testmultiplegenomes.RAST.CDS.458, Tepidimicrobiaceae_MAG_12__testmultiplegenomes.RAST.CDS.763, Tepidimicrobiaceae_MAG_12__testmultiplegenomes.RAST.CDS.1456, Tepidimicrobiaceae_MAG_12__testmultiplegenomes.RAST.CDS.880